Fatty acid metabolism - Thauera aminoaromatica
KEGG pathway tmz01212
Organism: Thauera aminoaromatica (Prokaryotes > Bacteria > Betaproteobacteria > Thauera)
Projected from a reference pathway through KEGG orthologs, so not all of it need apply to this organism.
Class: Pathway map

[Fatty acid biosynthesis, elongation (module M00083, complete in this genome)]
Step 1: Acetyl-[acyl-carrier protein] + Malonyl-[acyl-carrier protein] => Acetoacetyl-[acp]. Acetyl-[acyl-carrier protein] + Malonyl-[acyl-carrier protein] <=> Acetoacetyl-[acp] + CO2 + Acyl-carrier protein (R04355, EC 2.3.1.179). Catalysed by 3-oxoacyl-[acyl-carrier-protein] synthase II: Tmz1t_2324.
Step 2: Acetoacetyl-[acp] => (3R)-3-Hydroxybutanoyl-[acyl-carrier protein]. (3R)-3-Hydroxybutanoyl-[acyl-carrier protein] + NADP+ <=> Acetoacetyl-[acp] + NADPH + H+ (R04533, EC 1.1.1.100). Catalysed by 3-oxoacyl-[acyl-carrier protein] reductase: Tmz1t_2326, Tmz1t_2944.
Step 3: (3R)-3-Hydroxybutanoyl-[acyl-carrier protein] => But-2-enoyl-[acyl-carrier protein]. (3R)-3-Hydroxybutanoyl-[acyl-carrier protein] <=> But-2-enoyl-[acyl-carrier protein] + H2O (R04428, EC 4.2.1.59). Catalysed by 3-hydroxyacyl-[acyl-carrier-protein] dehydratase: Tmz1t_2167.
Step 4: But-2-enoyl-[acyl-carrier protein] => Butyryl-[acp]. Butyryl-[acp] + NAD+ <=> But-2-enoyl-[acyl-carrier protein] + NADH + H+ (R04429, EC 1.3.1.9). Catalysed by enoyl-[acyl-carrier protein] reductase I: Tmz1t_1674, Tmz1t_2643. Alternatively: Butyryl-[acp] + NADP+ <=> But-2-enoyl-[acyl-carrier protein] + NADPH + H+ (R04430, EC 1.3.1.10). Catalysed by enoyl-[acyl-carrier protein] reductase I: Tmz1t_1674, Tmz1t_2643.
Step 5: Butyryl-[acp] + Malonyl-[acyl-carrier protein] => 3-Oxohexanoyl-[acp]. Butyryl-[acp] + Malonyl-[acyl-carrier protein] <=> 3-Oxohexanoyl-[acp] + CO2 + Acyl-carrier protein (R04952, EC 2.3.1.179). Catalysed by 3-oxoacyl-[acyl-carrier-protein] synthase II: Tmz1t_2324.
Step 6: 3-Oxohexanoyl-[acp] => (3R)-3-Hydroxyhexanoyl-[acyl-carrier protein]. (3R)-3-Hydroxyhexanoyl-[acyl-carrier protein] + NADP+ <=> 3-Oxohexanoyl-[acp] + NADPH + H+ (R04953, EC 1.1.1.100). Catalysed by 3-oxoacyl-[acyl-carrier protein] reductase: Tmz1t_2326, Tmz1t_2944.
Step 7: (3R)-3-Hydroxyhexanoyl-[acyl-carrier protein] => trans-Hex-2-enoyl-[acp]. (3R)-3-Hydroxyhexanoyl-[acyl-carrier protein] <=> trans-Hex-2-enoyl-[acp] + H2O (R04954, EC 4.2.1.59). Catalysed by 3-hydroxyacyl-[acyl-carrier-protein] dehydratase: Tmz1t_2167.
Step 8: trans-Hex-2-enoyl-[acp] => Hexanoyl-[acp]. Hexanoyl-[acp] + NAD+ <=> trans-Hex-2-enoyl-[acp] + NADH + H+ (R04955, EC 1.3.1.9). Catalysed by enoyl-[acyl-carrier protein] reductase I: Tmz1t_1674, Tmz1t_2643. Alternatively: Hexanoyl-[acp] + NADP+ <=> trans-Hex-2-enoyl-[acp] + NADPH + H+ (R04956, EC 1.3.1.10). Catalysed by enoyl-[acyl-carrier protein] reductase I: Tmz1t_1674, Tmz1t_2643.
Step 9: Hexanoyl-[acp] + Malonyl-[acyl-carrier protein] => 3-Oxooctanoyl-[acp]. Hexanoyl-[acp] + Malonyl-[acyl-carrier protein] <=> 3-Oxooctanoyl-[acp] + CO2 + Acyl-carrier protein (R04957, EC 2.3.1.179). Catalysed by 3-oxoacyl-[acyl-carrier-protein] synthase II: Tmz1t_2324.
Step 10: 3-Oxooctanoyl-[acp] => (3R)-3-Hydroxyoctanoyl-[acyl-carrier protein]. (3R)-3-Hydroxyoctanoyl-[acyl-carrier protein] + NADP+ <=> 3-Oxooctanoyl-[acp] + NADPH + H+ (R04536, EC 1.1.1.100). Catalysed by 3-oxoacyl-[acyl-carrier protein] reductase: Tmz1t_2326, Tmz1t_2944.
Step 11: (3R)-3-Hydroxyoctanoyl-[acyl-carrier protein] => trans-Oct-2-enoyl-[acp]. (3R)-3-Hydroxyoctanoyl-[acyl-carrier protein] <=> trans-Oct-2-enoyl-[acp] + H2O (R04537, EC 4.2.1.59). Catalysed by 3-hydroxyacyl-[acyl-carrier-protein] dehydratase: Tmz1t_2167.
Step 12: trans-Oct-2-enoyl-[acp] => Octanoyl-[acp]. Octanoyl-[acp] + NAD+ <=> trans-Oct-2-enoyl-[acp] + NADH + H+ (R04958, EC 1.3.1.9). Catalysed by enoyl-[acyl-carrier protein] reductase I: Tmz1t_1674, Tmz1t_2643. Alternatively: Octanoyl-[acp] + NADP+ <=> trans-Oct-2-enoyl-[acp] + NADPH + H+ (R04959, EC 1.3.1.10). Catalysed by enoyl-[acyl-carrier protein] reductase I: Tmz1t_1674, Tmz1t_2643.
Step 13: Octanoyl-[acp] + Malonyl-[acyl-carrier protein] => 3-Oxodecanoyl-[acp]. Octanoyl-[acp] + Malonyl-[acyl-carrier protein] <=> 3-Oxodecanoyl-[acp] + CO2 + Acyl-carrier protein (R04960, EC 2.3.1.179). Catalysed by 3-oxoacyl-[acyl-carrier-protein] synthase II: Tmz1t_2324.
Step 14: 3-Oxodecanoyl-[acp] => (3R)-3-Hydroxydecanoyl-[acyl-carrier protein]. (3R)-3-Hydroxydecanoyl-[acyl-carrier protein] + NADP+ <=> 3-Oxodecanoyl-[acp] + NADPH (R04534, EC 1.1.1.100). Catalysed by 3-oxoacyl-[acyl-carrier protein] reductase: Tmz1t_2326, Tmz1t_2944.
Step 15: (3R)-3-Hydroxydecanoyl-[acyl-carrier protein] => trans-Dec-2-enoyl-[acp]. (3R)-3-Hydroxydecanoyl-[acyl-carrier protein] <=> trans-Dec-2-enoyl-[acp] + H2O (R04535, EC 4.2.1.59). Catalysed by 3-hydroxyacyl-[acyl-carrier-protein] dehydratase: Tmz1t_2167.
Step 16: trans-Dec-2-enoyl-[acp] => Decanoyl-[acp]. Decanoyl-[acp] + NAD+ <=> trans-Dec-2-enoyl-[acp] + NADH + H+ (R04961, EC 1.3.1.9). Catalysed by enoyl-[acyl-carrier protein] reductase I: Tmz1t_1674, Tmz1t_2643. Alternatively: Decanoyl-[acp] + NADP+ <=> trans-Dec-2-enoyl-[acp] + NADPH + H+ (R04962, EC 1.3.1.10). Catalysed by enoyl-[acyl-carrier protein] reductase I: Tmz1t_1674, Tmz1t_2643.
Step 17: Decanoyl-[acp] + Malonyl-[acyl-carrier protein] => 3-Oxododecanoyl-[acp]. Decanoyl-[acp] + Malonyl-[acyl-carrier protein] <=> 3-Oxododecanoyl-[acp] + CO2 + Acyl-carrier protein (R04963, EC 2.3.1.179). Catalysed by 3-oxoacyl-[acyl-carrier-protein] synthase II: Tmz1t_2324.
Step 18: 3-Oxododecanoyl-[acp] => (3R)-3-Hydroxydodecanoyl-[acyl-carrier protein]. (3R)-3-Hydroxydodecanoyl-[acyl-carrier protein] + NADP+ <=> 3-Oxododecanoyl-[acp] + NADPH + H+ (R04964, EC 1.1.1.100). Catalysed by 3-oxoacyl-[acyl-carrier protein] reductase: Tmz1t_2326, Tmz1t_2944.
Step 19: (3R)-3-Hydroxydodecanoyl-[acyl-carrier protein] => trans-Dodec-2-enoyl-[acp]. (3R)-3-Hydroxydodecanoyl-[acyl-carrier protein] <=> trans-Dodec-2-enoyl-[acp] + H2O (R04965, EC 4.2.1.59). Catalysed by 3-hydroxyacyl-[acyl-carrier-protein] dehydratase: Tmz1t_2167.
Step 20: trans-Dodec-2-enoyl-[acp] => Dodecanoyl-[acyl-carrier protein]. Dodecanoyl-[acyl-carrier protein] + NAD+ <=> trans-Dodec-2-enoyl-[acp] + NADH + H+ (R04724, EC 1.3.1.9). Catalysed by enoyl-[acyl-carrier protein] reductase I: Tmz1t_1674, Tmz1t_2643. Alternatively: Dodecanoyl-[acyl-carrier protein] + NADP+ <=> trans-Dodec-2-enoyl-[acp] + NADPH + H+ (R04725, EC 1.3.1.10). Catalysed by enoyl-[acyl-carrier protein] reductase I: Tmz1t_1674, Tmz1t_2643.
Step 21: Dodecanoyl-[acyl-carrier protein] + Malonyl-[acyl-carrier protein] => 3-Oxotetradecanoyl-[acp]. Dodecanoyl-[acyl-carrier protein] + Malonyl-[acyl-carrier protein] <=> 3-Oxotetradecanoyl-[acp] + CO2 + Acyl-carrier protein (R04726, EC 2.3.1.179). Catalysed by 3-oxoacyl-[acyl-carrier-protein] synthase II: Tmz1t_2324.
Step 22: 3-Oxotetradecanoyl-[acp] => (3R)-3-Hydroxytetradecanoyl-[acyl-carrier protein]. (3R)-3-Hydroxytetradecanoyl-[acyl-carrier protein] + NADP+ <=> 3-Oxotetradecanoyl-[acp] + NADPH + H+ (R04566, EC 1.1.1.100). Catalysed by 3-oxoacyl-[acyl-carrier protein] reductase: Tmz1t_2326, Tmz1t_2944.
Step 23: (3R)-3-Hydroxytetradecanoyl-[acyl-carrier protein] => trans-Tetradec-2-enoyl-[acp]. (3R)-3-Hydroxytetradecanoyl-[acyl-carrier protein] <=> trans-Tetradec-2-enoyl-[acp] + H2O (R04568, EC 4.2.1.59). Catalysed by 3-hydroxyacyl-[acyl-carrier-protein] dehydratase: Tmz1t_2167.
Step 24: trans-Tetradec-2-enoyl-[acp] => Tetradecanoyl-[acp]. Tetradecanoyl-[acp] + NAD+ <=> trans-Tetradec-2-enoyl-[acp] + NADH + H+ (R04966, EC 1.3.1.9). Catalysed by enoyl-[acyl-carrier protein] reductase I: Tmz1t_1674, Tmz1t_2643. Alternatively: Tetradecanoyl-[acp] + NADP+ <=> trans-Tetradec-2-enoyl-[acp] + NADPH + H+ (R04967, EC 1.3.1.10). Catalysed by enoyl-[acyl-carrier protein] reductase I: Tmz1t_1674, Tmz1t_2643.
Step 25: Tetradecanoyl-[acp] + Malonyl-[acyl-carrier protein] => 3-Oxohexadecanoyl-[acp]. Tetradecanoyl-[acp] + Malonyl-[acyl-carrier protein] <=> 3-Oxohexadecanoyl-[acp] + CO2 + Acyl-carrier protein (R04968, EC 2.3.1.179). Catalysed by 3-oxoacyl-[acyl-carrier-protein] synthase II: Tmz1t_2324.
Step 26: 3-Oxohexadecanoyl-[acp] => (3R)-3-Hydroxypalmitoyl-[acyl-carrier protein]. (3R)-3-Hydroxypalmitoyl-[acyl-carrier protein] + NADP+ <=> 3-Oxohexadecanoyl-[acp] + NADPH + H+ (R04543, EC 1.1.1.100). Catalysed by 3-oxoacyl-[acyl-carrier protein] reductase: Tmz1t_2326, Tmz1t_2944.
Step 27: (3R)-3-Hydroxypalmitoyl-[acyl-carrier protein] => trans-Hexadec-2-enoyl-[acp]. (3R)-3-Hydroxypalmitoyl-[acyl-carrier protein] <=> trans-Hexadec-2-enoyl-[acp] + H2O (R04544, EC 4.2.1.59). Catalysed by 3-hydroxyacyl-[acyl-carrier-protein] dehydratase: Tmz1t_2167.
Step 28: trans-Hexadec-2-enoyl-[acp] => Hexadecanoyl-[acp]. Hexadecanoyl-[acp] + NAD+ <=> trans-Hexadec-2-enoyl-[acp] + NADH + H+ (R04969, EC 1.3.1.9). Catalysed by enoyl-[acyl-carrier protein] reductase I: Tmz1t_1674, Tmz1t_2643. Alternatively: Hexadecanoyl-[acp] + NADP+ <=> trans-Hexadec-2-enoyl-[acp] + NADPH + H+ (R04970, EC 1.3.1.10). Catalysed by enoyl-[acyl-carrier protein] reductase I: Tmz1t_1674, Tmz1t_2643.

[beta-Oxidation (module M00087, complete in this genome)]
Step 1: Palmitoyl-CoA => trans-Hexadec-2-enoyl-CoA. Palmitoyl-CoA + FAD <=> trans-Hexadec-2-enoyl-CoA + FADH2 (R01279, EC 1.3.8.7, 1.3.99.-). Catalysed by acyl-CoA dehydrogenase: Tmz1t_0408; acyl-CoA dehydrogenase: Tmz1t_0805.
Step 2: trans-Hexadec-2-enoyl-CoA <=> (S)-3-Hydroxyhexadecanoyl-CoA. (S)-3-Hydroxyhexadecanoyl-CoA <=> trans-Hexadec-2-enoyl-CoA + H2O (R04738, EC 4.2.1.17). Catalysed by enoyl-CoA hydratase: Tmz1t_0876; 3-hydroxyacyl-CoA dehydrogenase / enoyl-CoA hydratase / 3-hydroxybutyryl-CoA epimerase: Tmz1t_0807.
Step 3: (S)-3-Hydroxyhexadecanoyl-CoA <=> 3-Oxopalmitoyl-CoA. (S)-3-Hydroxyhexadecanoyl-CoA + NAD+ <=> 3-Oxopalmitoyl-CoA + NADH + H+ (R04737, EC 1.1.1.35). Catalysed by 3-hydroxyacyl-CoA dehydrogenase / enoyl-CoA hydratase / 3-hydroxybutyryl-CoA epimerase: Tmz1t_0807; 3-hydroxyacyl-CoA dehydrogenase: Tmz1t_0809.
Step 4: 3-Oxopalmitoyl-CoA <=> Tetradecanoyl-CoA + Acetyl-CoA. Tetradecanoyl-CoA + Acetyl-CoA <=> CoA + 3-Oxopalmitoyl-CoA (R03991, EC 2.3.1.16). Catalysed by acetyl-CoA acyltransferase: Tmz1t_0409, Tmz1t_0810.
Step 5: Tetradecanoyl-CoA => trans-Tetradec-2-enoyl-CoA. Tetradecanoyl-CoA + FAD <=> trans-Tetradec-2-enoyl-CoA + FADH2 (R03990, EC 1.3.8.7, 1.3.99.-). Catalysed by acyl-CoA dehydrogenase: Tmz1t_0408; acyl-CoA dehydrogenase: Tmz1t_0805.
Step 6: trans-Tetradec-2-enoyl-CoA <=> (S)-3-Hydroxytetradecanoyl-CoA. (S)-3-Hydroxytetradecanoyl-CoA <=> trans-Tetradec-2-enoyl-CoA + H2O (R04740, EC 4.2.1.17). Catalysed by enoyl-CoA hydratase: Tmz1t_0876; 3-hydroxyacyl-CoA dehydrogenase / enoyl-CoA hydratase / 3-hydroxybutyryl-CoA epimerase: Tmz1t_0807.
Step 7: (S)-3-Hydroxytetradecanoyl-CoA <=> 3-Oxotetradecanoyl-CoA. (S)-3-Hydroxytetradecanoyl-CoA + NAD+ <=> 3-Oxotetradecanoyl-CoA + NADH (R04739, EC 1.1.1.35). Catalysed by 3-hydroxyacyl-CoA dehydrogenase / enoyl-CoA hydratase / 3-hydroxybutyryl-CoA epimerase: Tmz1t_0807; 3-hydroxyacyl-CoA dehydrogenase: Tmz1t_0809.
Step 8: 3-Oxotetradecanoyl-CoA <=> Lauroyl-CoA + Acetyl-CoA. Lauroyl-CoA + Acetyl-CoA <=> CoA + 3-Oxotetradecanoyl-CoA (R03858, EC 2.3.1.16). Catalysed by acetyl-CoA acyltransferase: Tmz1t_0409, Tmz1t_0810.
Step 9: Lauroyl-CoA => 2-trans-Dodecenoyl-CoA. Lauroyl-CoA + FAD <=> 2-trans-Dodecenoyl-CoA + FADH2 (R03857, EC 1.3.8.7, 1.3.99.-). Catalysed by acyl-CoA dehydrogenase: Tmz1t_0408; acyl-CoA dehydrogenase: Tmz1t_0805.
Step 10: 2-trans-Dodecenoyl-CoA <=> (S)-3-Hydroxydodecanoyl-CoA. (S)-3-Hydroxydodecanoyl-CoA <=> 2-trans-Dodecenoyl-CoA + H2O (R04170, EC 4.2.1.17). Catalysed by enoyl-CoA hydratase: Tmz1t_0876; 3-hydroxyacyl-CoA dehydrogenase / enoyl-CoA hydratase / 3-hydroxybutyryl-CoA epimerase: Tmz1t_0807.
Step 11: (S)-3-Hydroxydodecanoyl-CoA <=> 3-Oxododecanoyl-CoA. (S)-3-Hydroxydodecanoyl-CoA + NAD+ <=> 3-Oxododecanoyl-CoA + NADH + H+ (R04741, EC 1.1.1.35). Catalysed by 3-hydroxyacyl-CoA dehydrogenase / enoyl-CoA hydratase / 3-hydroxybutyryl-CoA epimerase: Tmz1t_0807; 3-hydroxyacyl-CoA dehydrogenase: Tmz1t_0809.
Step 12: 3-Oxododecanoyl-CoA <=> Decanoyl-CoA + Acetyl-CoA. Decanoyl-CoA + Acetyl-CoA <=> CoA + 3-Oxododecanoyl-CoA (R04742, EC 2.3.1.16). Catalysed by acetyl-CoA acyltransferase: Tmz1t_0409, Tmz1t_0810.
Step 13: Decanoyl-CoA => trans-Dec-2-enoyl-CoA. Decanoyl-CoA + FAD <=> trans-Dec-2-enoyl-CoA + FADH2 (R04754, EC 1.3.8.7, 1.3.99.-). Catalysed by acyl-CoA dehydrogenase: Tmz1t_0408; acyl-CoA dehydrogenase: Tmz1t_0805.
Step 14: trans-Dec-2-enoyl-CoA <=> (S)-Hydroxydecanoyl-CoA. (S)-Hydroxydecanoyl-CoA <=> trans-Dec-2-enoyl-CoA + H2O (R04744, EC 4.2.1.17). Catalysed by enoyl-CoA hydratase: Tmz1t_0876; 3-hydroxyacyl-CoA dehydrogenase / enoyl-CoA hydratase / 3-hydroxybutyryl-CoA epimerase: Tmz1t_0807.
Step 15: (S)-Hydroxydecanoyl-CoA <=> 3-Oxodecanoyl-CoA. (S)-Hydroxydecanoyl-CoA + NAD+ <=> 3-Oxodecanoyl-CoA + NADH + H+ (R04743, EC 1.1.1.35). Catalysed by 3-hydroxyacyl-CoA dehydrogenase: Tmz1t_0809.
Step 16: 3-Oxodecanoyl-CoA <=> Octanoyl-CoA + Acetyl-CoA. Octanoyl-CoA + Acetyl-CoA <=> CoA + 3-Oxodecanoyl-CoA (R03778, EC 2.3.1.16). Catalysed by acetyl-CoA acyltransferase: Tmz1t_0409, Tmz1t_0810.
Step 17: Octanoyl-CoA => trans-Oct-2-enoyl-CoA. Octanoyl-CoA + FAD <=> trans-Oct-2-enoyl-CoA + FADH2 (R03777, EC 1.3.8.7, 1.3.99.-). Catalysed by acyl-CoA dehydrogenase: Tmz1t_0408; acyl-CoA dehydrogenase: Tmz1t_0805.
Step 18: trans-Oct-2-enoyl-CoA <=> (S)-3-Hydroxyoctanoyl-CoA. (S)-3-Hydroxyoctanoyl-CoA <=> trans-Oct-2-enoyl-CoA + H2O (R04746, EC 4.2.1.17). Catalysed by enoyl-CoA hydratase: Tmz1t_0876; 3-hydroxyacyl-CoA dehydrogenase / enoyl-CoA hydratase / 3-hydroxybutyryl-CoA epimerase: Tmz1t_0807.
Step 19: (S)-3-Hydroxyoctanoyl-CoA <=> 3-Oxooctanoyl-CoA. (S)-3-Hydroxyoctanoyl-CoA + NAD+ <=> 3-Oxooctanoyl-CoA + NADH + H+ (R04745, EC 1.1.1.35). Catalysed by 3-hydroxyacyl-CoA dehydrogenase / enoyl-CoA hydratase / 3-hydroxybutyryl-CoA epimerase: Tmz1t_0807; 3-hydroxyacyl-CoA dehydrogenase: Tmz1t_0809.
Step 20: 3-Oxooctanoyl-CoA <=> Hexanoyl-CoA + Acetyl-CoA. Hexanoyl-CoA + Acetyl-CoA <=> CoA + 3-Oxooctanoyl-CoA (R04747, EC 2.3.1.16). Catalysed by acetyl-CoA acyltransferase: Tmz1t_0409, Tmz1t_0810.
Step 21: Hexanoyl-CoA => trans-Hex-2-enoyl-CoA. Hexanoyl-CoA + FAD <=> trans-Hex-2-enoyl-CoA + FADH2 (R04751, EC 1.3.8.1, 1.3.8.7, 1.3.99.-). Catalysed by butyryl-CoA dehydrogenase: Tmz1t_0733; acyl-CoA dehydrogenase: Tmz1t_0408; acyl-CoA dehydrogenase: Tmz1t_0805.
Step 22: trans-Hex-2-enoyl-CoA <=> (S)-Hydroxyhexanoyl-CoA. (S)-Hydroxyhexanoyl-CoA <=> trans-Hex-2-enoyl-CoA + H2O (R04749, EC 4.2.1.17). Catalysed by enoyl-CoA hydratase: Tmz1t_0876; 3-hydroxyacyl-CoA dehydrogenase / enoyl-CoA hydratase / 3-hydroxybutyryl-CoA epimerase: Tmz1t_0807.
Step 23: (S)-Hydroxyhexanoyl-CoA <=> 3-Oxohexanoyl-CoA. (S)-Hydroxyhexanoyl-CoA + NAD+ <=> 3-Oxohexanoyl-CoA + NADH + H+ (R04748, EC 1.1.1.35). Catalysed by 3-hydroxyacyl-CoA dehydrogenase / enoyl-CoA hydratase / 3-hydroxybutyryl-CoA epimerase: Tmz1t_0807; 3-hydroxyacyl-CoA dehydrogenase: Tmz1t_0809.
Step 24: 3-Oxohexanoyl-CoA <=> Butanoyl-CoA + Acetyl-CoA. Acetyl-CoA + Butanoyl-CoA <=> CoA + 3-Oxohexanoyl-CoA (R01177, EC 2.3.1.16, 2.3.1.9). Catalysed by acetyl-CoA C-acetyltransferase: Tmz1t_0732, Tmz1t_0806, Tmz1t_2491, Tmz1t_2659; acetyl-CoA acyltransferase: Tmz1t_0409, Tmz1t_0810.
Step 25: Butanoyl-CoA <=> Crotonoyl-CoA. Butanoyl-CoA + FAD <=> FADH2 + Crotonoyl-CoA (R01175, EC 1.3.8.1, 1.3.8.7, 1.3.99.-). Catalysed by butyryl-CoA dehydrogenase: Tmz1t_0733; acyl-CoA dehydrogenase: Tmz1t_0408; acyl-CoA dehydrogenase: Tmz1t_0805.
Step 26: Crotonoyl-CoA <=> (S)-3-Hydroxybutanoyl-CoA. (S)-3-Hydroxybutanoyl-CoA <=> Crotonoyl-CoA + H2O (R03026, EC 4.2.1.17). Catalysed by enoyl-CoA hydratase: Tmz1t_0876; 3-hydroxyacyl-CoA dehydrogenase / enoyl-CoA hydratase / 3-hydroxybutyryl-CoA epimerase: Tmz1t_0807.
Step 27: (S)-3-Hydroxybutanoyl-CoA <=> Acetoacetyl-CoA. (S)-3-Hydroxybutanoyl-CoA + NAD+ <=> Acetoacetyl-CoA + NADH + H+ (R01975, EC 1.1.1.35). Catalysed by 3-hydroxyacyl-CoA dehydrogenase / enoyl-CoA hydratase / 3-hydroxybutyryl-CoA epimerase: Tmz1t_0807; 3-hydroxyacyl-CoA dehydrogenase: Tmz1t_0809.
Step 28: Acetoacetyl-CoA <=> Acetyl-CoA. 2 Acetyl-CoA <=> CoA + Acetoacetyl-CoA (R00238, EC 2.3.1.16, 2.3.1.9). Catalysed by acetyl-CoA C-acetyltransferase: Tmz1t_0732, Tmz1t_0806, Tmz1t_2491, Tmz1t_2659; acetyl-CoA acyltransferase: Tmz1t_0409, Tmz1t_0810.

[Fatty acid biosynthesis, initiation (module M00082, complete in this genome)]
Step 1: Acetyl-CoA => Malonyl-CoA. ATP + Acetyl-CoA + HCO3- <=> ADP + Orthophosphate + Malonyl-CoA (R00742, EC 6.4.1.2). Catalysed by acetyl-CoA carboxylase, biotin carboxylase subunit: Tmz1t_3446; acetyl-CoA carboxylase carboxyl transferase subunit alpha: Tmz1t_3402; acetyl-CoA carboxylase carboxyl transferase subunit beta: Tmz1t_3060; acetyl-CoA carboxylase biotin carboxyl carrier protein: Tmz1t_3445.
Step 2: Malonyl-CoA => Malonyl-[acyl-carrier protein]. Malonyl-CoA + Acyl-carrier protein <=> CoA + Malonyl-[acyl-carrier protein] (R01626, EC 2.3.1.39). Catalysed by [acyl-carrier-protein] S-malonyltransferase: Tmz1t_2327.
Step 3: From the substrate of step 1: Acetyl-CoA => Acetyl-[acyl-carrier protein]. Reaction R01624. No gene is listed for this step.
Step 4: Acetyl-[acyl-carrier protein] + Malonyl-[acyl-carrier protein] => Acetoacetyl-[acp]. Reaction R04355 (Tmz1t_2324), as in step 1 of module M00083.
* Alternative to steps 3-4: Acetyl-CoA + Malonyl-[acyl-carrier protein] => Acetoacetyl-[acp]. Acetyl-CoA + Malonyl-[acyl-carrier protein] <=> Acetoacetyl-[acp] + CoA + CO2 (R10707, EC 2.3.1.180). Catalysed by 3-oxoacyl-[acyl-carrier-protein] synthase III: Tmz1t_2328.

[Further reactions]
* Hexadecanoic acid => Palmitoyl-CoA. ATP + Hexadecanoic acid + CoA <=> AMP + Palmitoyl-CoA + Diphosphate (R01280, EC 6.2.1.3). Catalysed by long-chain-fatty-acid---CoA ligase: Tmz1t_0406, Tmz1t_3077, Tmz1t_3365.
* Hexadecanoyl-[acp] => 3-Oxostearoyl-[acp]. Hexadecanoyl-[acp] + Malonyl-[acyl-carrier protein] <=> 3-Oxostearoyl-[acp] + Acyl-carrier protein + CO2 (R07762, EC 2.3.1.179). Catalysed by 3-oxoacyl-[acyl-carrier-protein] synthase II: Tmz1t_2324.
* 3-Oxostearoyl-[acp] => (3R)-3-Hydroxyoctadecanoyl-[acyl-carrier protein]. 3-Oxostearoyl-[acp] + NADPH + H+ <=> (3R)-3-Hydroxyoctadecanoyl-[acyl-carrier protein] + NADP+ (R07763, EC 1.1.1.100). Catalysed by 3-oxoacyl-[acyl-carrier protein] reductase: Tmz1t_2326, Tmz1t_2944.
* (3R)-3-Hydroxyoctadecanoyl-[acyl-carrier protein] => (2E)-Octadecenoyl-[acp]. (3R)-3-Hydroxyoctadecanoyl-[acyl-carrier protein] <=> (2E)-Octadecenoyl-[acp] + H2O (R07764, EC 2.3.1.-, 4.2.1.-). Catalysed by 3-hydroxyacyl-[acyl-carrier-protein] dehydratase: Tmz1t_2167.
* (2E)-Octadecenoyl-[acp] => Octadecanoyl-[acyl-carrier protein]. (2E)-Octadecenoyl-[acp] + NADH + H+ <=> Octadecanoyl-[acyl-carrier protein] + NAD+ (R07765, EC 1.3.1.9). Catalysed by enoyl-[acyl-carrier protein] reductase I: Tmz1t_1674, Tmz1t_2643.
* Links Stearoyl-CoA and Oleoyl-CoA. Stearoyl-CoA + 2 Ferrocytochrome b5 + Oxygen + 2 H+ <=> Oleoyl-CoA + 2 Ferricytochrome b5 + 2 H2O (R02222, EC 1.14.19.1). Catalysed by stearoyl-CoA desaturase (Delta-9 desaturase): Tmz1t_1828.

[Modules complete in this genome]
* beta-Oxidation, acyl-CoA synthesis (M00086)
* Fatty acid biosynthesis, initiation (M00082)
* Fatty acid biosynthesis, elongation (M00083)
* beta-Oxidation (M00087)

[Related pathways]
* Citrate cycle (TCA cycle)
